Pathway: Nucleotide metabolism - Lytechinus variegatus (green sea urchin)
KEGG pathway lvg01232
Organism: Lytechinus variegatus (green sea urchin) (Eukaryotes > Animals > other Deuterostomes > Echinoderms)
Genes are placed on KEGG's reference pathway by orthology. The organism may not use every step.
Class: Pathway map

## Deoxyribonucleotide biosynthesis, ADP/GDP/CDP/UDP => dATP/dGTP/dCTP/dUTP (module M00053, complete in this genome)
1. ADP => dADP. dADP + Thioredoxin disulfide + H2O <=> Thioredoxin + ADP (R02017, EC 1.17.4.1). Catalysed by ribonucleoside-diphosphate reductase subunit M1: rrm1 (121407840); ribonucleoside-diphosphate reductase subunit M2: 121423919, 121430633, 121430785.
2. dADP <=> dATP. ATP + dADP <=> ADP + dATP (R01137, EC 2.7.4.6). Catalysed by nucleoside-diphosphate kinase: 121411428, 121421938, 121421963, 121429683, 121429761, nme6 (121431269); adenylate/nucleoside-diphosphate kinase: 121413509, 121413571.
3. New starting compound: GDP => dGDP. dGDP + Thioredoxin disulfide + H2O <=> GDP + Thioredoxin (R02019, EC 1.17.4.1). Catalysed by ribonucleoside-diphosphate reductase subunit M1: rrm1; ribonucleoside-diphosphate reductase subunit M2: 121423919, 121430633, 121430785.
4. dGDP <=> dGTP. ATP + dGDP <=> ADP + dGTP (R01857, EC 2.7.4.6). Catalysed by nucleoside-diphosphate kinase: 121411428, 121421938, 121421963, 121429683, 121429761, nme6; adenylate/nucleoside-diphosphate kinase: 121413509, 121413571.
5. New starting compound: CDP => dCDP. dCDP + Thioredoxin disulfide + H2O <=> Thioredoxin + CDP (R02024, EC 1.17.4.1). Catalysed by ribonucleoside-diphosphate reductase subunit M1: rrm1; ribonucleoside-diphosphate reductase subunit M2: 121423919, 121430633, 121430785.
6. dCDP <=> dCTP. ATP + dCDP <=> ADP + dCTP (R02326, EC 2.7.4.6). Catalysed by nucleoside-diphosphate kinase: 121411428, 121421938, 121421963, 121429683, 121429761, nme6; adenylate/nucleoside-diphosphate kinase: 121413509, 121413571.
7. New starting compound: UDP <=> dUDP. dUDP + Thioredoxin disulfide + H2O <=> Thioredoxin + UDP (R02018, EC 1.17.4.1). Catalysed by ribonucleoside-diphosphate reductase subunit M1: rrm1; ribonucleoside-diphosphate reductase subunit M2: 121423919, 121430633, 121430785.
8. dUDP <=> dUTP. ATP + dUDP <=> ADP + dUTP (R02331, EC 2.7.4.6). Catalysed by nucleoside-diphosphate kinase: 121411428, 121421938, 121421963, 121429683, 121429761, nme6; adenylate/nucleoside-diphosphate kinase: 121413509, 121413571.

## Adenine ribonucleotide degradation, AMP => Urate (module M00958, complete in this genome)
1. AMP => IMP. AMP + H2O <=> IMP + Ammonia (R00181, EC 3.5.4.6). Catalysed by AMP deaminase: ampd2 (121420202).
2. IMP => Inosine. IMP + H2O <=> Inosine + Orthophosphate (R01126, EC 3.1.3.5). Catalysed by 5'-nucleotidase: 121408704, nt5c2 (121424807); 5'-nucleotidase: 121407969, 121413502, 121413564, 121414179, 121414202.
3. From the substrate of step 1: AMP => Adenosine. AMP + H2O <=> Adenosine + Orthophosphate (R00183, EC 3.1.3.5). Catalysed by 5'-nucleotidase: 121408704, nt5c2; 5'-nucleotidase: 121407969, 121413502, 121413564, 121414179, 121414202.
4. Adenosine => Inosine. Adenosine + H2O <=> Inosine + Ammonia (R01560, EC 3.5.4.4). Catalysed by adenosine deaminase: 121418860, 121420437, 121427154; adenosine deaminase CECR1: 121420977, 121421264, 121421919, 121422091.
5. Inosine <=> Hypoxanthine. Inosine + Orthophosphate <=> Hypoxanthine + alpha-D-Ribose 1-phosphate (R01863, EC 2.4.2.1). Catalysed by purine-nucleoside phosphorylase: 121405916, 121407499, 121421649.
6. Hypoxanthine => Xanthine. Hypoxanthine + NAD+ + H2O <=> Xanthine + NADH + H+ (R01768, EC 1.17.1.4). Catalysed by xanthine dehydrogenase/oxidase: 121408377, 121409162, 121418051, 121418414, 121418924. Alternatively: Hypoxanthine + Oxygen + H2O <=> Xanthine + Hydrogen peroxide (R01769, EC 1.17.3.2). Catalysed by xanthine dehydrogenase/oxidase: 121408377, 121409162, 121418051, 121418414, 121418924.
7. Xanthine => Urate. Xanthine + NAD+ + H2O <=> Urate + NADH + H+ (R02103, EC 1.17.1.4). Catalysed by xanthine dehydrogenase/oxidase: 121408377, 121409162, 121418051, 121418414, 121418924. Alternatively: Xanthine + H2O + Oxygen <=> Urate + Hydrogen peroxide (R02107, EC 1.17.3.2). Catalysed by xanthine dehydrogenase/oxidase: 121408377, 121409162, 121418051, 121418414, 121418924.

## Pyrimidine deoxyribonucleotide biosynthesis, UDP => dTTP (module M00938, complete in this genome)
1. UDP <=> dUDP. Reaction R02018 (rrm1, 121423919, 121430633, 121430785), as in step 7 of module M00053.
2. dUDP <=> dUTP. Reaction R02331 (121411428, 121421938, 121421963, 121429683, 121429761, nme6, 121413509, 121413571), as in step 8 of module M00053.
3. dUTP => dUMP. dUTP + H2O <=> dUMP + Diphosphate (R02100, EC 3.6.1.23). Catalysed by dUTP diphosphatase: 121410241.
4. dUMP => dTMP. dUMP + 5,10-Methylenetetrahydrofolate <=> Dihydrofolate + dTMP (R02101, EC 2.1.1.45). Catalysed by thymidylate synthase: 121421488, 121421492.
5. dTMP => dTDP. ATP + dTMP <=> ADP + dTDP (R02094, EC 2.7.4.9). Catalysed by dTMP kinase: dtymk (121429900).
6. dTDP <=> dTTP. ATP + dTDP <=> ADP + dTTP (R02093, EC 2.7.4.6). Catalysed by nucleoside-diphosphate kinase: 121411428, 121421938, 121421963, 121429683, 121429761, nme6; adenylate/nucleoside-diphosphate kinase: 121413509, 121413571.

## Adenine ribonucleotide biosynthesis, IMP => ADP,ATP (module M00049, complete in this genome)
1. IMP => N6-(1,2-Dicarboxyethyl)-AMP. GTP + IMP + L-Aspartate <=> GDP + Orthophosphate + N6-(1,2-Dicarboxyethyl)-AMP (R01135, EC 6.3.4.4). Catalysed by adenylosuccinate synthase: 121419376.
2. N6-(1,2-Dicarboxyethyl)-AMP => AMP. N6-(1,2-Dicarboxyethyl)-AMP <=> Fumarate + AMP (R01083, EC 4.3.2.2). Catalysed by adenylosuccinate lyase: 121422246.
3. AMP <=> ADP. ATP + AMP <=> 2 ADP (R00127, EC 2.7.4.3). Catalysed by adenylate kinase: 121416886, ak7 (121418917), ak8 (121428580); adenylate kinase: ak6 (121415054); adenylate/nucleoside-diphosphate kinase: 121413509, 121413571. Alternatively: Nucleoside triphosphate + AMP <=> NDP + ADP (R00333, EC 2.7.4.10). Catalysed by nucleoside-triphosphate--adenylate kinase: 121424353, 121424358.
4. ADP <=> ATP. ATP + NDP <=> ADP + Nucleoside triphosphate (R00331, EC 2.7.4.6). Catalysed by nucleoside-diphosphate kinase: 121411428, 121421938, 121421963, 121429683, 121429761, nme6; adenylate/nucleoside-diphosphate kinase: 121413509, 121413571.

## Guanine ribonucleotide biosynthesis, IMP => GDP,GTP (module M00050, complete in this genome)
1. IMP => Xanthosine 5'-phosphate. IMP + NAD+ + H2O <=> Xanthosine 5'-phosphate + NADH + H+ (R01130, EC 1.1.1.205). Catalysed by IMP dehydrogenase: 121410710.
2. Xanthosine 5'-phosphate => GMP. ATP + Xanthosine 5'-phosphate + Ammonia <=> AMP + Diphosphate + GMP (R01230, EC 6.3.5.2). Catalysed by GMP synthase (glutamine-hydrolysing): gmps (121427256). Alternatively: ATP + Xanthosine 5'-phosphate + L-Glutamine + H2O <=> AMP + Diphosphate + GMP + L-Glutamate (R01231, EC 6.3.5.2). Catalysed by GMP synthase (glutamine-hydrolysing): gmps.
3. GMP <=> GDP. ATP + GMP <=> ADP + GDP (R00332, EC 2.7.4.8). Catalysed by guanylate kinase: guk1 (121424000).
4. GDP <=> GTP. ATP + GDP <=> ADP + GTP (R00330, EC 2.7.4.6). Catalysed by nucleoside-diphosphate kinase: 121411428, 121421938, 121421963, 121429683, 121429761, nme6; adenylate/nucleoside-diphosphate kinase: 121413509, 121413571.

## Pyrimidine ribonucleotide biosynthesis, UMP => UDP/UTP,CDP/CTP (module M00052, complete in this genome)
1. UMP <=> UDP. ATP + UMP <=> ADP + UDP (R00158, EC 2.7.4.14). Catalysed by UMP-CMP kinase: 121423822; UMP-CMP kinase 2, mitochondrial: 121424440.
2. UDP <=> UTP. ATP + UDP <=> ADP + UTP (R00156, EC 2.7.4.6). Catalysed by nucleoside-diphosphate kinase: 121411428, 121421938, 121421963, 121429683, 121429761, nme6; adenylate/nucleoside-diphosphate kinase: 121413509, 121413571.
3. UTP => CTP. ATP + UTP + Ammonia <=> ADP + Orthophosphate + CTP (R00571, EC 6.3.4.2). Catalysed by CTP synthase: 121413511, 121413573. Alternatively: ATP + UTP + L-Glutamine + H2O <=> ADP + Orthophosphate + CTP + L-Glutamate (R00573, EC 6.3.4.2). Catalysed by CTP synthase: 121413511, 121413573.
4. CTP <=> CDP. ATP + CDP <=> ADP + CTP (R00570, EC 2.7.4.6). Catalysed by nucleoside-diphosphate kinase: 121411428, 121421938, 121421963, 121429683, 121429761, nme6; adenylate/nucleoside-diphosphate kinase: 121413509, 121413571.

## Guanine ribonucleotide degradation, GMP => Urate (module M00959, complete in this genome)
1. GMP => Guanosine. GMP + H2O <=> Guanosine + Orthophosphate (R01227, EC 3.1.3.5). Catalysed by 5'-nucleotidase: 121408704, nt5c2; 5'-nucleotidase: 121407969, 121413502, 121413564, 121414179, 121414202.
2. Guanosine <=> Guanine. Guanosine + Orthophosphate <=> Guanine + alpha-D-Ribose 1-phosphate (R02147, EC 2.4.2.1). Catalysed by purine-nucleoside phosphorylase: 121405916, 121407499, 121421649.
3. Guanine => Xanthine. Guanine + H2O <=> Xanthine + Ammonia (R01676, EC 3.5.4.3). Catalysed by guanine deaminase: gda (121411349).
4. Xanthine => Urate. Reaction R02103 (121408377, 121409162, 121418051, 121418414, 121418924), as in step 7 of module M00958. Alternatively: Reaction R02107 (121408377, 121409162, 121418051, 121418414, 121418924), as in step 7 of module M00958.

## Further reactions
  Adenine <=> AMP. AMP + Diphosphate <=> Adenine + 5-Phospho-alpha-D-ribose 1-diphosphate (R00190, EC 2.4.2.7). Catalysed by adenine phosphoribosyltransferase: aprt (121409360).
  Hypoxanthine => IMP. IMP + Diphosphate <=> Hypoxanthine + 5-Phospho-alpha-D-ribose 1-diphosphate (R01132, EC 2.4.2.8). Catalysed by hypoxanthine phosphoribosyltransferase: hprt1 (121426442).
  GDP => GMP. GDP + H2O <=> GMP + Orthophosphate (R00328, EC 3.6.1.6). Catalysed by ectonucleoside triphosphate diphosphohydrolase 5/6: 121419277; soluble calcium-activated nucleotidase 1: cant1 (121423146).
  GMP => IMP. IMP + Ammonia + NADP+ <=> GMP + NADPH + H+ (R01134, EC 1.7.1.7). Catalysed by GMP reductase: 121407989.
  dGMP => Deoxyguanosine. dGMP + H2O <=> Deoxyguanosine + Orthophosphate (R01968, EC 3.1.3.5, 3.1.3.89). Catalysed by 5'-nucleotidase: 121408704, nt5c2; 5'-deoxynucleotidase: hddc2 (121429076); 5'-nucleotidase: 121407969, 121413502, 121413564, 121414179, 121414202.
  Deoxyguanosine <=> Guanine. Deoxyguanosine + Orthophosphate <=> Guanine + 2-Deoxy-D-ribose 1-phosphate (R01969, EC 2.4.2.1). Catalysed by purine-nucleoside phosphorylase: 121405916, 121407499, 121421649.
  Guanine => GMP. GMP + Diphosphate <=> Guanine + 5-Phospho-alpha-D-ribose 1-diphosphate (R01229, EC 2.4.2.8). Catalysed by hypoxanthine phosphoribosyltransferase: hprt1.
  dGMP <=> dGDP. ATP + dGMP <=> ADP + dGDP (R02090, EC 2.7.4.8). Catalysed by guanylate kinase: guk1.
  UMP => Uridine. UMP + H2O <=> Uridine + Orthophosphate (R00963, EC 3.1.3.5). Catalysed by 5'-nucleotidase: 121408704, nt5c2; 5'-nucleotidase: 121407969, 121413502, 121413564, 121414179, 121414202.
  Uridine => UMP. ATP + Uridine <=> ADP + UMP (R00964, EC 2.7.1.48). Catalysed by uridine kinase: 121428566, uckl1 (121430530).
  Uridine => UMP. GTP + Uridine <=> GDP + UMP (R00968, EC 2.7.1.48). Catalysed by uridine kinase: 121428566, uckl1.
  Uridine <=> Uracil. Uridine + Orthophosphate <=> Uracil + alpha-D-Ribose 1-phosphate (R01876, EC 2.4.2.3). Catalysed by uridine phosphorylase: 121411370.
  CMP => Cytidine. CMP + H2O <=> Cytidine + Orthophosphate (R00511, EC 3.1.3.5, 3.1.3.91). Catalysed by 5'-nucleotidase: 121408704, nt5c2; 5'-nucleotidase: 121407969, 121413502, 121413564, 121414179, 121414202; 7-methylguanosine nucleotidase: 121421731.
  Cytidine => CMP. ATP + Cytidine <=> ADP + CMP (R00513, EC 2.7.1.48). Catalysed by uridine kinase: 121428566, uckl1.
  CMP <=> CDP. ATP + CMP <=> ADP + CDP (R00512, EC 2.7.4.14). Catalysed by UMP-CMP kinase: 121423822; UMP-CMP kinase 2, mitochondrial: 121424440.
  Cytidine => CMP. GTP + Cytidine <=> GDP + CMP (R00517, EC 2.7.1.48). Catalysed by uridine kinase: 121428566, uckl1.
  Cytidine => Uridine. Cytidine + H2O <=> Uridine + Ammonia (R01878, EC 3.5.4.5). Catalysed by cytidine deaminase: cda (121427541).
  dCTP => dCMP. dCTP + H2O <=> dCMP + Diphosphate (R01668, EC 3.6.1.12). Catalysed by dCTP diphosphatase: dctpp1 (121409245).
  dCMP => dUMP. dCMP + H2O <=> dUMP + Ammonia (R01663, EC 3.5.4.12). Catalysed by dCMP deaminase: 121406813, 121412939, 121422893.
  dUMP => dUDP. ATP + dUMP <=> ADP + dUDP (R02098, EC 2.7.4.9). Catalysed by dTMP kinase: dtymk.
  dUMP => Deoxyuridine. dUMP + H2O <=> Deoxyuridine + Orthophosphate (R02102, EC 3.1.3.5, 3.1.3.89). Catalysed by 5'-nucleotidase: 121408704, nt5c2; 5'-deoxynucleotidase: hddc2; 5'-nucleotidase: 121407969, 121413502, 121413564, 121414179, 121414202.
  Deoxyuridine => dUMP. ATP + Deoxyuridine <=> ADP + dUMP (R02099, EC 2.7.1.21). Catalysed by thymidine kinase: tk2 (121407982), tk1 (121422361).
  dCMP => Deoxycytidine. dCMP + H2O <=> Deoxycytidine + Orthophosphate (R01664, EC 3.1.3.5, 3.1.3.89). Catalysed by 5'-nucleotidase: 121408704, nt5c2; 5'-deoxynucleotidase: hddc2; 5'-nucleotidase: 121407969, 121413502, 121413564, 121414179, 121414202.
  dCMP <=> dCDP. ATP + dCMP <=> ADP + dCDP (R01665, EC 2.7.4.14). Catalysed by UMP-CMP kinase: 121423822; UMP-CMP kinase 2, mitochondrial: 121424440.
  Deoxycytidine => Deoxyuridine. Deoxycytidine + H2O <=> Deoxyuridine + Ammonia (R02485, EC 3.5.4.5). Catalysed by cytidine deaminase: cda.
  dTMP => Thymidine. dTMP + H2O <=> Thymidine + Orthophosphate (R01569, EC 3.1.3.5, 3.1.3.89). Catalysed by 5'-nucleotidase: 121408704, nt5c2; 5'-deoxynucleotidase: hddc2; 5'-nucleotidase: 121407969, 121413502, 121413564, 121414179, 121414202.
  Thymidine => dTMP. ATP + Thymidine <=> ADP + dTMP (R01567, EC 2.7.1.21). Catalysed by thymidine kinase: tk2, tk1.
  Thymidine <=> Thymine. Thymidine + Orthophosphate <=> Thymine + 2-Deoxy-D-ribose 1-phosphate (R01570, EC 2.4.2.4). Catalysed by thymidine phosphorylase: tymp (121405994).
  dTTP => dTMP. dTTP + H2O <=> dTMP + Diphosphate (R11323, EC 3.6.1.9). Catalysed by ectonucleotide pyrophosphatase/phosphodiesterase family member 1/3: 121431079, 121431319.
  Adenosine <=> AMP. ATP + Adenosine <=> ADP + AMP (R00185, EC 2.7.1.20). Catalysed by adenosine kinase: 121431688, 121431792.
  Adenosine <=> Adenine. Adenosine + Orthophosphate <=> Adenine + alpha-D-Ribose 1-phosphate (R01561, EC 2.4.2.1). Catalysed by purine-nucleoside phosphorylase: 121405916, 121407499, 121421649.
  Xanthine => Xanthosine 5'-phosphate. Xanthosine 5'-phosphate + Diphosphate <=> Xanthine + 5-Phospho-alpha-D-ribose 1-diphosphate (R02142, EC 2.4.2.8). Catalysed by hypoxanthine phosphoribosyltransferase: hprt1.
  Xanthosine 5'-phosphate => Xanthosine. Xanthosine 5'-phosphate + H2O <=> Xanthosine + Orthophosphate (R02719, EC 3.1.3.5). Catalysed by 5'-nucleotidase: 121408704, nt5c2; 5'-nucleotidase: 121407969, 121413502, 121413564, 121414179, 121414202.
  Xanthosine <=> Xanthine. Xanthosine + Orthophosphate <=> Xanthine + alpha-D-Ribose 1-phosphate (R02297, EC 2.4.2.1). Catalysed by purine-nucleoside phosphorylase: 121405916, 121407499, 121421649.
  ATP => ADP. ATP + H2O <=> ADP + Orthophosphate (R00086, EC 3.6.1.15). Catalysed by nucleoside-triphosphatase: ntpcr (121418377).
  ATP => AMP. ATP + H2O <=> AMP + Diphosphate (R00087, EC 3.6.1.9). Catalysed by ectonucleotide pyrophosphatase/phosphodiesterase family member 1/3: 121431079, 121431319.
  GTP => GMP. GTP + H2O <=> GMP + Diphosphate (R00426, EC 3.6.1.9). Catalysed by ectonucleotide pyrophosphatase/phosphodiesterase family member 1/3: 121431079, 121431319.
  UTP => UMP. UTP + H2O <=> UMP + Diphosphate (R00662, EC 3.6.1.9). Catalysed by ectonucleotide pyrophosphatase/phosphodiesterase family member 1/3: 121431079, 121431319.
  CTP => CMP. CTP + H2O <=> CMP + Diphosphate (R00515, EC 3.6.1.9). Catalysed by ectonucleotide pyrophosphatase/phosphodiesterase family member 1/3: 121431079, 121431319.
  XTP => Xanthosine 5'-phosphate. XTP + H2O <=> Xanthosine 5'-phosphate + Diphosphate (R02720, EC 3.6.1.66). Catalysed by XTP/dITP diphosphohydrolase: itpa (121428923).
  dIDP <=> dITP. ATP + dIDP <=> ADP + dITP (R03530, EC 2.7.4.6). Catalysed by nucleoside-diphosphate kinase: 121411428, 121421938, 121421963, 121429683, 121429761, nme6; adenylate/nucleoside-diphosphate kinase: 121413509, 121413571.
  dITP => 2'-Deoxyinosine 5'-phosphate. dITP + H2O <=> 2'-Deoxyinosine 5'-phosphate + Diphosphate (R03531, EC 3.6.1.66). Catalysed by XTP/dITP diphosphohydrolase: itpa.
  2'-Deoxyinosine 5'-phosphate => Deoxyinosine. 2'-Deoxyinosine 5'-phosphate + H2O <=> Deoxyinosine + Orthophosphate (R12958, EC 3.1.3.5, 3.1.3.89). Catalysed by 5'-nucleotidase: 121408704, nt5c2; 5'-deoxynucleotidase: hddc2; 5'-nucleotidase: 121407969, 121413502, 121413564, 121414179, 121414202.
  Deoxyinosine <=> Hypoxanthine. Deoxyinosine + Orthophosphate <=> Hypoxanthine + 2-Deoxy-D-ribose 1-phosphate (R02748, EC 2.4.2.1). Catalysed by purine-nucleoside phosphorylase: 121405916, 121407499, 121421649.
  IDP <=> ITP. ATP + IDP <=> ADP + ITP (R00722, EC 2.7.4.6). Catalysed by nucleoside-diphosphate kinase: 121411428, 121421938, 121421963, 121429683, 121429761, nme6; adenylate/nucleoside-diphosphate kinase: 121413509, 121413571.
  IDP => IMP. IDP + H2O <=> IMP + Orthophosphate (R00961, EC 3.6.1.6). Catalysed by ectonucleoside triphosphate diphosphohydrolase 5/6: 121419277; soluble calcium-activated nucleotidase 1: cant1.
  dAMP <=> dADP. ATP + dAMP <=> ADP + dADP (R01547, EC 2.7.4.3). Catalysed by adenylate kinase: 121416886, ak7, ak8; adenylate kinase: ak6; adenylate/nucleoside-diphosphate kinase: 121413509, 121413571.
  dAMP => Deoxyadenosine. dAMP + H2O <=> Deoxyadenosine + Orthophosphate (R02088, EC 3.1.3.5, 3.1.3.89). Catalysed by 5'-nucleotidase: 121408704, nt5c2; 5'-deoxynucleotidase: hddc2; 5'-nucleotidase: 121407969, 121413502, 121413564, 121414179, 121414202.
  Deoxyadenosine => Deoxyinosine. Deoxyadenosine + H2O <=> Deoxyinosine + Ammonia (R02556, EC 3.5.4.4). Catalysed by adenosine deaminase: 121418860, 121420437, 121427154; adenosine deaminase CECR1: 121420977, 121421264, 121421919, 121422091.
  Deoxyadenosine <=> Adenine. Deoxyadenosine + Orthophosphate <=> Adenine + 2-Deoxy-D-ribose 1-phosphate (R02557, EC 2.4.2.1). Catalysed by purine-nucleoside phosphorylase: 121405916, 121407499, 121421649.

## Modules complete in this genome
  Adenine ribonucleotide biosynthesis, IMP => ADP,ATP (M00049)
  Guanine ribonucleotide biosynthesis, IMP => GDP,GTP (M00050)
  Pyrimidine ribonucleotide biosynthesis, UMP => UDP/UTP,CDP/CTP (M00052)
  Deoxyribonucleotide biosynthesis, ADP/GDP/CDP/UDP => dATP/dGTP/dCTP/dUTP (M00053)
  Pyrimidine deoxyribonucleotide biosynthesis, UDP => dTTP (M00938)
  Guanine ribonucleotide degradation, GMP => Urate (M00959)
  Adenine ribonucleotide degradation, AMP => Urate (M00958)
